Published model iCA1273: Tyrosine, Tryptophan, and Phenylalanine Metabolism
Organism: an organism that the file does not name
22 reactions and 24 genes.
The model file names no subsystems; reactions are grouped by the subsystem or pathway that their identifiers have in BiGG, VMH, KEGG or MetaCyc, so a group may be only a fragment of its pathway.

1. 3 deoxy D arabino heptulosonate 7 phosphate synthetase, EC 2.5.1.54
   D Erythrose 4 phosphate + H2O + Phosphoenolpyruvate -> 2 Dehydro 3 deoxy D arabino heptonate 7 phosphate + Phosphate  (cytosol)
   Genes: ECW_m2829 or ECW_m0809 or ECW_m1873

2. 3 dehydroquinate synthase, EC 4.2.3.4
   2 Dehydro 3 deoxy D arabino heptonate 7 phosphate -> 3 Dehydroquinate + Phosphate  (cytosol)
   Genes: ECW_m3644

3. 3 dehydroquinate dehydratase irreversible, EC 4.2.1.10
   3 Dehydroquinate -> 3 Dehydroshikimate + H2O  (cytosol)
   Genes: ECW_m1862

4. shikimate dehydrogenase, EC 1.1.1.25, 1.1.1.282
   3 Dehydroshikimate + H+ + Nicotinamide adenine dinucleotide phosphate reduced <-> NADP+ + Shikimate  (cytosol)
   Genes: ECW_m1861 or ECW_m3549

5. shikimate kinase, EC 2.7.1.71
   ATP + Shikimate -> ADP + H+ + Shikimate 5 phosphate  (cytosol)
   Genes: ECW_m3645 or ECW_m0458

6. 3 phosphoshikimate 1 carboxyvinyltransferase, EC 2.5.1.19
   Phosphoenolpyruvate + Shikimate 5 phosphate <-> 5 O 1 Carboxyvinyl 3 phosphoshikimate + Phosphate  (cytosol)
   Genes: ECW_m1018

7. chorismate synthase, EC 4.2.3.5
   5 O 1 Carboxyvinyl 3 phosphoshikimate -> chorismate + Phosphate  (cytosol)
   Genes: ECW_m2518

8. anthranilate synthase, EC 4.1.3.27
   chorismate + L Glutamine -> Anthranilate + L Glutamate + H+ + Pyruvate  (cytosol)
   Genes: ECW_m1355 and ECW_m1356

9. acetyl CoAanthranilate acetyltransferase
   Acetyl CoA + Anthranilate -> N Acetylanthranilate + CoA  (cytosol)
   Genes: ECW_m1591

10. anthranilate phosphoribosyltransferase, EC 2.4.2.18
   Anthranilate + 5 Phospho alpha D ribose 1 diphosphate -> Diphosphate + N 5 Phospho D ribosyl anthranilate  (cytosol)
   Genes: ECW_m1355

11. phosphoribosylanthranilate isomerase irreversible, EC 5.3.1.24
   N 5 Phospho D ribosyl anthranilate -> 1 2 Carboxyphenylamino 1 deoxy D ribulose 5 phosphate  (cytosol)
   Genes: ECW_m1354

12. indole 3 glycerol phosphate synthase, EC 4.1.1.48
   1 2 Carboxyphenylamino 1 deoxy D ribulose 5 phosphate + H+ -> C' 3 Indolyl glycerol 3 phosphate + CO2 + H2O  (cytosol)
   Genes: ECW_m1354

13. tryptophan synthase indoleglycerol phosphate, EC 4.2.1.20
   C' 3 Indolyl glycerol 3 phosphate + L Serine -> Glyceraldehyde 3 phosphate + H2O + L Tryptophan  (cytosol)
   Genes: ECW_m1352 and ECW_m1353

14. Tryptophanase L tryptophan, EC 4.1.99.1
   H2O + L Tryptophan <-> Indole + Ammonium + Pyruvate  (cytosol)
   Genes: ECW_m4007

15. tryptophan synthase indole, EC 4.2.1.122, 4.2.1.20
   Indole + L Serine -> H2O + L Tryptophan  (cytosol)
   Genes: ECW_m1352 and ECW_m1353

16. tryptophan synthase indoleglycerol phosphate, EC 4.1.2.8, 4.2.1.20
   C' 3 Indolyl glycerol 3 phosphate -> Glyceraldehyde 3 phosphate + Indole  (cytosol)
   Genes: ECW_m1352 and ECW_m1353

17. phenylalanine transaminase, EC 2.6.1.1, 2.6.1.5, 2.6.1.57
   2 Oxoglutarate + L Phenylalanine <-> L Glutamate + Phenylpyruvate  (cytosol)
   Genes: ECW_m4069 or ECW_m1038 or ECW_m4419

18. tyrosine transaminase, EC 2.6.1.1, 2.6.1.5, 2.6.1.57
   2 Oxoglutarate + L Tyrosine <-> 3 4 Hydroxyphenyl pyruvate + L Glutamate  (cytosol)
   Genes: ECW_m4419 or ECW_m1038

19. chorismate mutase, EC 5.4.99.5
   chorismate -> Prephenate  (cytosol)
   Genes: ECW_m2827 or ECW_m2828

20. prephenate dehydrogenase, EC 1.3.1.12
   NAD+ + Prephenate -> 3 4 Hydroxyphenyl pyruvate + CO2 + Nicotinamide adenine dinucleotide reduced  (cytosol)
   Genes: ECW_m2828

21. prephenate dehydratase, EC 4.2.1.51, 4.2.1.91
   H+ + Prephenate -> CO2 + H2O + Phenylpyruvate  (cytosol)
   Genes: ECW_m2827

22. phospho L tyrosine phosphatase periplasmic
   H2O + Phosphotyrosine -> Phosphate + L Tyrosine  (periplasm)
   Genes: ECW_m4420